De Novo Triacylglycerol Biosynthesis TG(14:1(9Z)/15:0/16:1(9Z)) (SMP0095812, PW096835)

Organism: Drosophila melanogaster
Category: Metabolic

Summary
A triglyceride (TG, triacylglycerol, TAG, or triacylglyceride) is an ester derived from glycerol and three fatty acids. Triglycerides are the main constituents of body fat in humans and other animals, as well as vegetable fat (Wikipedia). De novo biosynthesis of triglycerides is also known as the phosphatidic acid pathway. All membrane-localized enzymes are coloured dark green in the image. First, dihydroxyacetone phosphate (or glycerone phosphate) from glycolysis is used by the cytoplasmic enzyme glycerol-3-phosphate dehydrogenase [NAD(+)] to synthesize sn-glycerol 3-phosphate. Second, the mitochondrial outer membrane enzyme glycerol-3-phosphate acyltransferase esterifies an acyl-group to the sn-1 position of sn-glycerol 3-phosphate to form 1-acyl-sn-glycerol 3-phosphate (lysophosphatidic acid or LPA). The next three steps are localized to the endoplasmic reticulum membrane. The enzyme 1-acyl-sn-glycerol-3-phosphate acyltransferase converts LPA into phosphatidic acid (1,2-diacyl-sn-glycerol 3-phosphate) by esterifying an acyl-group to the sn-2 position of the glycerol backbone. Next, phosphatidate phosphatase catalyzes the conversion of phosphatidic acid into diacylglycerol. Last, the enzyme diacylglycerol O-acyltransferase synthesizes triacylglycerol from diacylglycerol and a fatty acyl-CoA.

Reactions and transport
1. NADH + Dihydroxyacetone phosphate + Hydrogen Ion => NAD + Glycerol 3-phosphate; catalyst: Glycerol-3-phosphate dehydrogenase [NAD(+)], cytoplasmic (Gpdh)
2. Myristoleoyl-CoA + Glycerol 3-phosphate => Coenzyme A + LPA(14:1(9Z)/0:0); catalyst: BcDNA.GH07066 (mino)
3. Transport: LPA(14:1(9Z)/0:0) [Mitochondrial Outer Membrane] => LPA(14:1(9Z)/0:0) [Endoplasmic Reticulum Membrane]
4. Pentadecanoyl-CoA + LPA(14:1(9Z)/0:0) => Coenzyme A + PA(14:1(9Z)/15:0); catalyst: 1-acyl-sn-glycerol-3-phosphate acyltransferase (Agpat1)
5. Water + PA(14:1(9Z)/15:0) => DG(14:1(9Z)/15:0/0:0) + Phosphate; catalyst: Phosphatidate phosphatase (wun)
6. DG(14:1(9Z)/15:0/0:0) + Palmitoleyl-CoA => Coenzyme A + TG(14:1(9Z)/15:0/16:1(9Z)); catalyst: O-acyltransferase (CG8112)

Linked pathways
Glycolysis via Dihydroxyacetone phosphate

Proteins
Putative phosphatidate phosphatase (wun, Q9V576); BcDNA.GH07066 (mino, Q9Y137); O-acyltransferase (CG8112, Q8MYW9); 1-acyl-sn-glycerol-3-phosphate acyltransferase (Agpat1, Q9VYJ4); Glycerol-3-phosphate dehydrogenase [NAD(+)], cytoplasmic (Gpdh, Q9VML0)

Metabolites
Coenzyme A; DG(14:1(9Z)/15:0/0:0); Dihydroxyacetone phosphate; Glycerol 3-phosphate; Hydrogen Ion; LPA(14:1(9Z)/0:0); Myristoleoyl-CoA; NAD; NADH; PA(14:1(9Z)/15:0); Palmitoleyl-CoA; Pentadecanoyl-CoA; Phosphate; TG(14:1(9Z)/15:0/16:1(9Z)); Water